Host exchange in Bacteroides thetaiotaomicron VPI-5482 (part 1 of 2)
Subsystem of modelJoint_HS_ALL_c400 (opencobra/cobratoolbox), a genome-scale metabolic model of Bacteroides thetaiotaomicron VPI-5482. It holds 1274 reactions.

1. 24NPHteb
   HS24nph [boundary] <=> HS24nph [cytosol]

2. 24_25DHVITD2tb
   HS2425dhvitd2 [cytosol] => HS2425dhvitd2 [boundary]

3. 24_25DHVITD3tb
   HS2425dhvitd3 [cytosol] => HS2425dhvitd3 [boundary]

4. FE3R2eb
   HSascb-L + 2 HSfe3 => 2 HSh + HSdhdascb + 2 HSfe2  (boundary)

5. DHAAt1rb
   HSdhdascb [boundary] <=> HSdhdascb [cytosol]

6. FE2tb
   HSfe2 [boundary] => HSfe2 [cytosol]

7. 2HBt2b
   HSh [boundary] + HS2hb [boundary] <=> HSh [cytosol] + HS2hb [cytosol]

8. 4HPRO_LTtb
   HSh [boundary] + HS4hpro-LT [boundary] <=> HSh [cytosol] + HS4hpro-LT [cytosol]

9. ABUTt2rb
   HSh [boundary] + HS4abut [boundary] <=> HSh [cytosol] + HS4abut [cytosol]

10. ABUTt4 2 rb
   HS4abut [boundary] + 2 HSna1 [boundary] <=> 2 HSna1 [cytosol] + HS4abut [cytosol]

11. GABAVESSECb
   HSh2o [cytosol] + HSatp [cytosol] + 3 HS4abut [cytosol] => HSh [cytosol] + HSadp [cytosol] + HSpi [cytosol] + 3 HS4abut [boundary]

12. PCtb
   HSh2o [cytosol] + HSatp [cytosol] + HSpchol_hs [cytosol] <=> HSh [cytosol] + HSadp [cytosol] + HSpi [cytosol] + HSpchol_hs [boundary]

13. ACACt2b
   HSh [boundary] + HSacac [boundary] <=> HSh [cytosol] + HSacac [cytosol]

14. ACETONEt2b
   HSh [boundary] + HSacetone [boundary] <=> HSh [cytosol] + HSacetone [cytosol]

15. ACt2rb
   HSh [boundary] + HSac [boundary] <=> HSh [cytosol] + HSac [cytosol]

16. ALAt2rb
   HSh [boundary] + HSala-L [boundary] <=> HSh [cytosol] + HSala-L [cytosol]

17. ALAtN1b
   HSh [cytosol] + HSala-L [boundary] + 2 HSna1 [boundary] <=> 2 HSna1 [cytosol] + HSala-L [cytosol] + HSh [boundary]

18. ASNALANaExb
   HSala-L [cytosol] + HSna1 [boundary] + HSasn-L [boundary] => HSna1 [cytosol] + HSasn-L [cytosol] + HSala-L [boundary]

19. ALAyLATthcb
   HSarg-L [cytosol] + HSh [boundary] + HSala-L [boundary] => HSh [cytosol] + HSala-L [cytosol] + HSarg-L [boundary]

20. CYSALANaExb
   HSala-L [cytosol] + HSna1 [boundary] + HScys-L [boundary] => HSna1 [cytosol] + HScys-L [cytosol] + HSala-L [boundary]

21. ALAASNNaExb
   HSasn-L [cytosol] + HSala-L [boundary] + HSna1 [boundary] => HSna1 [cytosol] + HSala-L [cytosol] + HSasn-L [boundary]

22. GLNALANaExb
   HSala-L [cytosol] + HSna1 [boundary] + HSgln-L [boundary] => HSna1 [cytosol] + HSgln-L [cytosol] + HSala-L [boundary]

23. ALACYSNaExb
   HScys-L [cytosol] + HSala-L [boundary] + HSna1 [boundary] => HSna1 [cytosol] + HSala-L [cytosol] + HScys-L [boundary]

24. SERALANaExb
   HSala-L [cytosol] + HSna1 [boundary] + HSser-L [boundary] => HSna1 [cytosol] + HSser-L [cytosol] + HSala-L [boundary]

25. ALAGLNNaExb
   HSgln-L [cytosol] + HSala-L [boundary] + HSna1 [boundary] => HSna1 [cytosol] + HSala-L [cytosol] + HSgln-L [boundary]

26. THRALANaExb
   HSala-L [cytosol] + HSna1 [boundary] + HSthr-L [boundary] => HSna1 [cytosol] + HSthr-L [cytosol] + HSala-L [boundary]

27. ALASERNaExb
   HSser-L [cytosol] + HSala-L [boundary] + HSna1 [boundary] => HSna1 [cytosol] + HSala-L [cytosol] + HSser-L [boundary]

28. ALAGLNexRb
   HSgln-L [cytosol] + HSala-L [boundary] <=> HSala-L [cytosol] + HSgln-L [boundary]

29. ALAGLYexRb
   HSgly [cytosol] + HSala-L [boundary] <=> HSala-L [cytosol] + HSgly [boundary]

30. GTMLTeb
   HSala-L [cytosol] + HSgthrd [cytosol] => HScgly [boundary] + HSgluala [boundary]

31. CGLYt3 2 b
   2 HSh [boundary] + HScgly [boundary] => 2 HSh [cytosol] + HScgly [cytosol]

32. ASNtN1b
   HSh [cytosol] + 2 HSna1 [boundary] + HSasn-L [boundary] <=> 2 HSna1 [cytosol] + HSasn-L [cytosol] + HSh [boundary]

33. CYSASNNaExb
   HSasn-L [cytosol] + HSna1 [boundary] + HScys-L [boundary] => HSna1 [cytosol] + HScys-L [cytosol] + HSasn-L [boundary]

34. ASNCYSNaExb
   HScys-L [cytosol] + HSna1 [boundary] + HSasn-L [boundary] => HSna1 [cytosol] + HSasn-L [cytosol] + HScys-L [boundary]

35. GLNASNNaExb
   HSasn-L [cytosol] + HSna1 [boundary] + HSgln-L [boundary] => HSna1 [cytosol] + HSgln-L [cytosol] + HSasn-L [boundary]

36. ASNGLNNaExb
   HSgln-L [cytosol] + HSna1 [boundary] + HSasn-L [boundary] => HSna1 [cytosol] + HSasn-L [cytosol] + HSgln-L [boundary]

37. SERASNNaExb
   HSasn-L [cytosol] + HSna1 [boundary] + HSser-L [boundary] => HSna1 [cytosol] + HSser-L [cytosol] + HSasn-L [boundary]

38. ASNSERNaExb
   HSser-L [cytosol] + HSna1 [boundary] + HSasn-L [boundary] => HSna1 [cytosol] + HSasn-L [cytosol] + HSser-L [boundary]

39. THRASNNaExb
   HSasn-L [cytosol] + HSna1 [boundary] + HSthr-L [boundary] => HSna1 [cytosol] + HSthr-L [cytosol] + HSasn-L [boundary]

40. ASNTHRNaExb
   HSthr-L [cytosol] + HSna1 [boundary] + HSasn-L [boundary] => HSna1 [cytosol] + HSasn-L [cytosol] + HSthr-L [boundary]

41. GLNtN1b
   HSh [cytosol] + 2 HSna1 [boundary] + HSgln-L [boundary] <=> 2 HSna1 [cytosol] + HSgln-L [cytosol] + HSh [boundary]

42. CYSGLNNaExb
   HSgln-L [cytosol] + HSna1 [boundary] + HScys-L [boundary] => HSna1 [cytosol] + HScys-L [cytosol] + HSgln-L [boundary]

43. GLNCYSNaExb
   HScys-L [cytosol] + HSna1 [boundary] + HSgln-L [boundary] => HSna1 [cytosol] + HSgln-L [cytosol] + HScys-L [boundary]

44. CYSSERNaExb
   HSser-L [cytosol] + HSna1 [boundary] + HScys-L [boundary] => HSna1 [cytosol] + HScys-L [cytosol] + HSser-L [boundary]

45. SERCYSNaExb
   HScys-L [cytosol] + HSna1 [boundary] + HSser-L [boundary] => HSna1 [cytosol] + HSser-L [cytosol] + HScys-L [boundary]

46. CYSTHRNaExb
   HSthr-L [cytosol] + HSna1 [boundary] + HScys-L [boundary] => HSna1 [cytosol] + HScys-L [cytosol] + HSthr-L [boundary]

47. THRCYSNaExb
   HScys-L [cytosol] + HSna1 [boundary] + HSthr-L [boundary] => HSna1 [cytosol] + HSthr-L [cytosol] + HScys-L [boundary]

48. CYSt4b
   HSna1 [boundary] + HScys-L [boundary] => HSna1 [cytosol] + HScys-L [cytosol]

49. CYSGLUexRb
   HSgln-L [cytosol] + HScys-L [boundary] <=> HScys-L [cytosol] + HSgln-L [boundary]

50. CYSGLYexb
   HScys-L [cytosol] + HSgly [boundary] => HSgly [cytosol] + HScys-L [boundary]

51. CYSILELAT2tcb
   HSile-L [cytosol] + HScys-L [boundary] => HScys-L [cytosol] + HSile-L [boundary]

52. CYStecb
   HScys-L [boundary] <=> HScys-L [cytosol]

53. ILEt4b
   HSna1 [boundary] + HSile-L [boundary] => HSna1 [cytosol] + HSile-L [cytosol]

54. ALAILELAT2tcb
   HSile-L [cytosol] + HSala-L [boundary] => HSala-L [cytosol] + HSile-L [boundary]

55. ILEATB0tcb
   2 HSna1 [compartment u] + HScl [compartment u] + HSile-L [boundary] => 2 HSna1 [cytosol] + HScl [cytosol] + HSile-L [cytosol]

56. NAHCO3_HCLtb
   HSh [cytosol] + HScl [cytosol] + HSna1 [boundary] + HShco3 [boundary] <=> HShco3 [cytosol] + HSna1 [cytosol] + HSh [boundary] + HScl [boundary]

57. GLYt7 211 rb
   2 HSna1 [boundary] + HSgly [boundary] + HScl [boundary] <=> 2 HSna1 [cytosol] + HScl [cytosol] + HSgly [cytosol]

58. GLYt7 311 rb
   3 HSna1 [boundary] + HSgly [boundary] + HScl [boundary] <=> 3 HSna1 [cytosol] + HScl [cytosol] + HSgly [cytosol]

59. NKCC2tb
   HSnh4 [boundary] + HSna1 [boundary] + 2 HScl [boundary] <=> HSnh4 [cytosol] + HSna1 [cytosol] + 2 HScl [cytosol]

60. NKCCtb
   HSna1 [boundary] + HSk [boundary] + 2 HScl [boundary] <=> HSna1 [cytosol] + 2 HScl [cytosol] + HSk [cytosol]

61. HCO3_CLtb
   HScl [cytosol] + HShco3 [boundary] <=> HShco3 [cytosol] + HScl [boundary]

62. NCCtb
   HSna1 [boundary] + HScl [boundary] => HSna1 [cytosol] + HScl [cytosol]

63. KCC2tb
   HSnh4 [boundary] + HScl [boundary] <=> HSnh4 [cytosol] + HScl [cytosol]

64. KCCtb
   HSk [boundary] + HScl [boundary] <=> HScl [cytosol] + HSk [cytosol]

65. SO4CLtex2b
   HScl [cytosol] + 2 HSso4 [boundary] => 2 HSso4 [cytosol] + HScl [boundary]

66. CLHCO3tex2b
   HShco3 [cytosol] + 2 HScl [boundary] => 2 HScl [cytosol] + HShco3 [boundary]

67. 2HCO3_NAtb
   HSna1 [boundary] + 2 HShco3 [boundary] <=> 2 HShco3 [cytosol] + HSna1 [cytosol]

68. 3HCO3_NAtb
   HSna1 [boundary] + 3 HShco3 [boundary] <=> 3 HShco3 [cytosol] + HSna1 [cytosol]

69. HCO3_NAtb
   HSna1 [boundary] + HShco3 [boundary] <=> HShco3 [cytosol] + HSna1 [cytosol]

70. BILDGLCURtb
   HShco3 [cytosol] + HSbildglcur [boundary] <=> HSbildglcur [cytosol] + HShco3 [boundary]

71. BILDGLCURteb
   HSh2o [cytosol] + HSatp [cytosol] + HSbildglcur [cytosol] => HSh [cytosol] + HSadp [cytosol] + HSpi [cytosol] + HSbildglcur [boundary]

72. BGLCtb
   HSh [boundary] + HSbglc [boundary] <=> HSh [cytosol] + HSbglc [cytosol]

73. BGLUGCHtb
   HSh [boundary] + HSglgchlo [boundary] <=> HSh [cytosol] + HSglgchlo [cytosol]

74. BGLUTCHLtb
   HSh [boundary] + HSgltcho [boundary] <=> HSh [cytosol] + HSgltcho [cytosol]

75. BGLUTDECHOtb
   HSh [boundary] + HSgltdechol [boundary] <=> HSh [cytosol] + HSgltdechol [cytosol]

76. BHBtb
   HSh [boundary] + HSbhb [boundary] <=> HSh [cytosol] + HSbhb [cytosol]

77. BTNt2b
   HSh [boundary] + HSbtn [boundary] <=> HSh [cytosol] + HSbtn [cytosol]

78. BTNTeb
   HSbtn [cytosol] => HSbtn [boundary]

79. BTNt4ib
   HSh [cytosol] + HSbtn [boundary] => HSbtn [cytosol] + HSh [boundary]

80. ADAeb
   HSh + HSh2o + HSadn => HSins + HSnh4  (boundary)

81. INSt4b
   HSins [boundary] + HSna1 [boundary] => HSna1 [cytosol] + HSins [cytosol]

82. INStb
   HSins [boundary] <=> HSins [cytosol]

83. HIStN1b
   HSh [cytosol] + 2 HSna1 [boundary] + HShis-L [boundary] <=> 2 HSna1 [cytosol] + HShis-L [cytosol] + HSh [boundary]

84. ASPDt6b
   HSk [cytosol] + HSh [boundary] + 3 HSna1 [boundary] + HSasp-D [boundary] => HSh [cytosol] + 3 HSna1 [cytosol] + HSasp-D [cytosol] + HSk [boundary]

85. BUTt2rb
   HSh [boundary] + HSbut [boundary] <=> HSh [cytosol] + HSbut [cytosol]

86. DALAt2rb
   HSh [boundary] + HSala-D [boundary] <=> HSh [cytosol] + HSala-D [cytosol]

87. ALADGLNexRb
   HSgln-L [cytosol] + HSala-D [boundary] <=> HSala-D [cytosol] + HSgln-L [boundary]

88. ALADGLYexRb
   HSgly [cytosol] + HSala-D [boundary] <=> HSala-D [cytosol] + HSgly [boundary]

89. GLYt2rb
   HSh [boundary] + HSgly [boundary] <=> HSh [cytosol] + HSgly [cytosol]

90. GLYVESSECb
   HSh2o [cytosol] + HSatp [cytosol] + 3 HSgly [cytosol] => HSh [cytosol] + HSadp [cytosol] + HSpi [cytosol] + 3 HSgly [boundary]

91. GLYt4b
   HSna1 [boundary] + HSgly [boundary] => HSna1 [cytosol] + HSgly [cytosol]

92. SERDGLYexRb
   HSgly [cytosol] + HSser-D [boundary] <=> HSser-D [cytosol] + HSgly [boundary]

93. SERGLYexRb
   HSgly [cytosol] + HSser-L [boundary] <=> HSser-L [cytosol] + HSgly [boundary]

94. THRGLYexRb
   HSgly [cytosol] + HSthr-L [boundary] <=> HSthr-L [cytosol] + HSgly [boundary]

95. ALATHRNaExb
   HSthr-L [cytosol] + HSala-L [boundary] + HSna1 [boundary] => HSna1 [cytosol] + HSala-L [cytosol] + HSthr-L [boundary]

96. NAt3_1b
   HSna1 [cytosol] + HSh [boundary] <=> HSh [cytosol] + HSna1 [boundary]

97. D_LACt2b
   HSh [boundary] + HSlac-D [boundary] <=> HSh [cytosol] + HSlac-D [cytosol]

98. GALt2_2b
   2 HSh [boundary] + HSgal [boundary] <=> 2 HSh [cytosol] + HSgal [cytosol]

99. GALt4b
   HSna1 [boundary] + HSgal [boundary] <=> HSna1 [cytosol] + HSgal [cytosol]

100. GALt4_2b
   2 HSna1 [boundary] + HSgal [boundary] <=> 2 HSna1 [cytosol] + HSgal [cytosol]

101. GALt1rb
   HSgal [boundary] <=> HSgal [cytosol]

102. SERtN1b
   HSh [cytosol] + 2 HSna1 [boundary] + HSser-L [boundary] <=> 2 HSna1 [cytosol] + HSser-L [cytosol] + HSh [boundary]

103. ASPt6b
   HSk [cytosol] + HSh [boundary] + 3 HSna1 [boundary] + HSasp-L [boundary] => HSh [cytosol] + 3 HSna1 [cytosol] + HSasp-L [cytosol] + HSk [boundary]

104. ASPteb
   HSasp-L [cytosol] <=> HSasp-L [boundary]

105. ASPPROASCT1b
   HSpro-L [cytosol] + HSna1 [boundary] + HSasp-L [boundary] => HSna1 [cytosol] + HSasp-L [cytosol] + HSpro-L [boundary]

106. 5OXPROtb
   2 HSna1 [boundary] + HS5oxpro [boundary] <=> 2 HSna1 [cytosol] + HS5oxpro [cytosol]

107. AKGt4_3b
   3 HSna1 [boundary] + HSakg [boundary] <=> HSakg [cytosol] + 3 HSna1 [cytosol]

108. ASCBt4b
   HSna1 [boundary] + HSascb-L [boundary] <=> HSna1 [cytosol] + HSascb-L [cytosol]

109. ASCBtb
   HSascb-L [boundary] <=> HSascb-L [cytosol]

110. CAt7rb
   HSca2 [cytosol] + 3 HSna1 [boundary] <=> 3 HSna1 [cytosol] + HSca2 [boundary]

111. NCKtb
   4 HSna1 [cytosol] + HSk [boundary] + HSca2 [boundary] <=> HSk [cytosol] + HSca2 [cytosol] + 4 HSna1 [boundary]

112. CAATPSb
   HSh2o [cytosol] + HSatp [cytosol] + 2 HSca2 [cytosol] => HSadp [cytosol] + HSpi [cytosol] + HSh [boundary] + 2 HSca2 [boundary]

113. NCNtb
   4 HSna1 [cytosol] + HSnh4 [boundary] + HSca2 [boundary] <=> HSnh4 [cytosol] + HSca2 [cytosol] + 4 HSna1 [boundary]

114. GLUt6b
   HSk [cytosol] + HSh [boundary] + 3 HSna1 [boundary] + HSglu-L [boundary] => HSh [cytosol] + 3 HSna1 [cytosol] + HSglu-L [cytosol] + HSk [boundary]

115. CYSTGLUexb
   HSglu-L [cytosol] + HSLcystin [boundary] => HSLcystin [cytosol] + HSglu-L [boundary]

116. OROTGLUtb
   HSglu-L [cytosol] + HSorot [boundary] <=> HSorot [cytosol] + HSglu-L [boundary]

117. GLUVESSECb
   HSh2o [cytosol] + HSatp [cytosol] + HSglu-L [cytosol] => HSh [cytosol] + HSadp [cytosol] + HSpi [cytosol] + HSglu-L [boundary]

118. GLCt2_2b
   2 HSh [boundary] + HSglc-D [boundary] <=> 2 HSh [cytosol] + HSglc-D [cytosol]

119. GLCt2rb
   HSh [boundary] + HSglc-D [boundary] <=> HSh [cytosol] + HSglc-D [cytosol]

120. GLCt4b
   HSna1 [boundary] + HSglc-D [boundary] <=> HSna1 [cytosol] + HSglc-D [cytosol]

121. GLCt4_2b
   2 HSna1 [boundary] + HSglc-D [boundary] <=> 2 HSna1 [cytosol] + HSglc-D [cytosol]

122. GLCt1rb
   HSglc-D [boundary] <=> HSglc-D [cytosol]

123. CHOLt4b
   HSchol [boundary] + HSna1 [boundary] <=> HSna1 [cytosol] + HSchol [cytosol]

124. CHOLtub
   HSchol [boundary] <=> HSchol [cytosol]

125. CITt4_2b
   2 HSna1 [boundary] + HScit [boundary] <=> 2 HSna1 [cytosol] + HScit [cytosol]

126. CITt4_4b
   4 HSna1 [boundary] + HScit [boundary] <=> 4 HSna1 [cytosol] + HScit [cytosol]

127. CREATt4 2 rb
   2 HSna1 [boundary] + HScreat [boundary] <=> 2 HSna1 [cytosol] + HScreat [cytosol]

128. DOPAt4 2 rb
   2 HSna1 [boundary] + HSdopa [boundary] <=> 2 HSna1 [cytosol] + HSdopa [cytosol]

129. DOPAVESSECb
   2 HSh2o [cytosol] + 2 HSatp [cytosol] + 3 HSdopa [cytosol] => 2 HSh [cytosol] + 2 HSadp [cytosol] + 2 HSpi [cytosol] + 3 HSdopa [boundary]

130. DOPAtub
   HSdopa [boundary] <=> HSdopa [cytosol]

131. GLYGLYtb
   HSh [boundary] + HSglygly [boundary] <=> HSh [cytosol] + HSglygly [cytosol]

132. GLYPHEtb
   HSh [boundary] + HSglyphe [boundary] <=> HSh [cytosol] + HSglyphe [cytosol]

133. GLYSARtb
   HSh [boundary] + HSglysar [boundary] <=> HSh [cytosol] + HSglysar [cytosol]

134. GUMDCHAtb
   HSh [boundary] + HSgumdchac [boundary] <=> HSh [cytosol] + HSgumdchac [cytosol]

135. GUMGCHLtb
   HSh [boundary] + HSgumgchol [boundary] <=> HSh [cytosol] + HSgumgchol [cytosol]

136. GUMTCHOLtb
   HSh [boundary] + HSgumtchol [boundary] <=> HSh [cytosol] + HSgumtchol [cytosol]

137. GUMtb
   HSh [boundary] + HSgum [boundary] <=> HSh [cytosol] + HSgum [cytosol]

138. INSTt2rb
   HSh [boundary] + HSinost [boundary] <=> HSh [cytosol] + HSinost [cytosol]

139. L_LACt2rb
   HSh [boundary] + HSlac-L [boundary] <=> HSh [cytosol] + HSlac-L [cytosol]

140. NH4t3rb
   HSnh4 [cytosol] + HSh [boundary] <=> HSh [cytosol] + HSnh4 [boundary]

141. PECDCHtb
   HSh [boundary] + HSpectindchac [boundary] <=> HSh [cytosol] + HSpectindchac [cytosol]

142. PECGCHLtb
   HSh [boundary] + HSpectingchol [boundary] <=> HSh [cytosol] + HSpectingchol [cytosol]

143. PECTCHLtb
   HSh [boundary] + HSpectintchol [boundary] <=> HSh [cytosol] + HSpectintchol [cytosol]

144. PECTtb
   HSh [boundary] + HSpect [boundary] <=> HSh [cytosol] + HSpect [cytosol]

145. PRODt2rb
   HSh [boundary] + HSpro-D [boundary] <=> HSh [cytosol] + HSpro-D [cytosol]

146. PROt2rb
   HSh [boundary] + HSpro-L [boundary] <=> HSh [cytosol] + HSpro-L [cytosol]

147. PSYGCHtb
   HSh [boundary] + HSpsylchol [boundary] <=> HSh [cytosol] + HSpsylchol [cytosol]

148. PSYLtb
   HSh [boundary] + HSpsyl [boundary] <=> HSh [cytosol] + HSpsyl [cytosol]

149. PSYTCHtb
   HSh [boundary] + HSpsyltchol [boundary] <=> HSh [cytosol] + HSpsyltchol [cytosol]

150. PSYTDECHtb
   HSh [boundary] + HSpsyltdechol [boundary] <=> HSh [cytosol] + HSpsyltdechol [cytosol]

151. PYRt2rb
   HSh [boundary] + HSpyr [boundary] <=> HSh [cytosol] + HSpyr [cytosol]

152. THMt3b
   HSh [cytosol] + HSthm [boundary] <=> HSthm [cytosol] + HSh [boundary]

153. CRNtHab
   HScrn [cytosol] + HSh [boundary] => HSh [cytosol] + HScrn [boundary]

154. CRNtuNab
   HSna1 [boundary] + HScrn [boundary] => HSna1 [cytosol] + HScrn [cytosol]

155. CRNtb
   HScrn [boundary] <=> HScrn [cytosol]

156. FATP1tb
   HSna1 [cytosol] + HShdca [cytosol] <=> HSna1 [boundary] + HShdca [boundary]

157. HDCAtrb
   HShdca [boundary] <=> HShdca [cytosol]

158. ADNt4b
   HSadn [boundary] + HSna1 [boundary] => HSna1 [cytosol] + HSadn [cytosol]

159. ADNtb
   HSadn [boundary] <=> HSadn [cytosol]

160. FATP2tb
   HSna1 [cytosol] + HSocdcea [cytosol] <=> HSna1 [boundary] + HSocdcea [boundary]

161. ADNt5b
   HSadn [boundary] + 2 HSna1 [boundary] => 2 HSna1 [cytosol] + HSadn [cytosol]

162. FATP3tb
   HSna1 [cytosol] + HSocdca [cytosol] <=> HSna1 [boundary] + HSocdca [boundary]

163. ALAt4b
   HSala-L [boundary] + HSna1 [boundary] => HSna1 [cytosol] + HSala-L [cytosol]

164. FATP4tb
   HSna1 [cytosol] + HSarach [cytosol] <=> HSna1 [boundary] + HSarach [boundary]

165. ARACHtb
   HSarach [boundary] <=> HSarach [cytosol]

166. ALAyLATtcb
   HSarg-L [cytosol] + HSala-L [boundary] + HSna1 [boundary] => HSna1 [cytosol] + HSala-L [cytosol] + HSarg-L [boundary]

167. ARGt4b
   HSna1 [boundary] + HSarg-L [boundary] => HSna1 [cytosol] + HSarg-L [cytosol]

168. GLNyLATthcb
   HSarg-L [cytosol] + HSh [boundary] + HSgln-L [boundary] => HSh [cytosol] + HSgln-L [cytosol] + HSarg-L [boundary]

169. ARGLYSexb
   HSlys-L [cytosol] + HSarg-L [boundary] => HSarg-L [cytosol] + HSlys-L [boundary]

170. HISyLATthcb
   HSarg-L [cytosol] + HSh [boundary] + HShis-L [boundary] => HSh [cytosol] + HShis-L [cytosol] + HSarg-L [boundary]

171. ARGt5rb
   HSarg-L [boundary] <=> HSarg-L [cytosol]

172. LEUyLAThtcb
   HSarg-L [cytosol] + HSh [boundary] + HSleu-L [boundary] => HSh [cytosol] + HSleu-L [cytosol] + HSarg-L [boundary]

173. LEUILELAT2tcb
   HSile-L [cytosol] + HSleu-L [boundary] <=> HSleu-L [cytosol] + HSile-L [boundary]

174. ILEPHELAT2tcb
   HSphe-L [cytosol] + HSile-L [boundary] => HSile-L [cytosol] + HSphe-L [boundary]

175. ASNILELAT2tcb
   HSile-L [cytosol] + HSasn-L [boundary] => HSasn-L [cytosol] + HSile-L [boundary]

176. ILEtecb
   HSile-L [boundary] <=> HSile-L [cytosol]

177. GLNILELAT2tcb
   HSile-L [cytosol] + HSgln-L [boundary] => HSgln-L [cytosol] + HSile-L [boundary]

178. SERGLNNaExb
   HSgln-L [cytosol] + HSna1 [boundary] + HSser-L [boundary] => HSna1 [cytosol] + HSser-L [cytosol] + HSgln-L [boundary]

179. GLNSERNaExb
   HSser-L [cytosol] + HSna1 [boundary] + HSgln-L [boundary] => HSna1 [cytosol] + HSgln-L [cytosol] + HSser-L [boundary]

180. THRGLNNaExb
   HSgln-L [cytosol] + HSna1 [boundary] + HSthr-L [boundary] => HSna1 [cytosol] + HSthr-L [cytosol] + HSgln-L [boundary]

181. GLNTHRNaExb
   HSthr-L [cytosol] + HSna1 [boundary] + HSgln-L [boundary] => HSna1 [cytosol] + HSgln-L [cytosol] + HSthr-L [boundary]

182. SERDGLNexRb
   HSgln-L [cytosol] + HSser-D [boundary] <=> HSser-D [cytosol] + HSgln-L [boundary]

183. GLNt4b
   HSna1 [boundary] + HSgln-L [boundary] => HSna1 [cytosol] + HSgln-L [cytosol]

184. SERGLNexRb
   HSgln-L [cytosol] + HSser-L [boundary] <=> HSser-L [cytosol] + HSgln-L [boundary]

185. GLNyLATtcb
   HSarg-L [cytosol] + HSna1 [boundary] + HSgln-L [boundary] => HSna1 [cytosol] + HSgln-L [cytosol] + HSarg-L [boundary]

186. THRGLNexRb
   HSgln-L [cytosol] + HSthr-L [boundary] <=> HSthr-L [cytosol] + HSgln-L [boundary]

187. GLNPHELAT2tcb
   HSphe-L [cytosol] + HSgln-L [boundary] => HSgln-L [cytosol] + HSphe-L [boundary]

188. PHEyLATthcb
   HSarg-L [cytosol] + HSh [boundary] + HSphe-L [boundary] => HSh [cytosol] + HSphe-L [cytosol] + HSarg-L [boundary]

189. ALAPHELAT2tcb
   HSphe-L [cytosol] + HSala-L [boundary] => HSala-L [cytosol] + HSphe-L [boundary]

190. PHEt4b
   HSna1 [boundary] + HSphe-L [boundary] => HSna1 [cytosol] + HSphe-L [cytosol]

191. FATP5tb
   HSna1 [cytosol] + HSarachd [cytosol] <=> HSna1 [boundary] + HSarachd [boundary]

192. ARACHDt2b
   HSarachd [boundary] <=> HSarachd [cytosol]

193. ASNt4b
   HSna1 [boundary] + HSasn-L [boundary] => HSna1 [cytosol] + HSasn-L [cytosol]

194. FATP6tb
   HSna1 [cytosol] + HSadrn [cytosol] <=> HSna1 [boundary] + HSadrn [boundary]

195. ADRNtb
   HSadrn [boundary] <=> HSadrn [cytosol]

196. BTNt3ib
   HSh2o [cytosol] + HSatp [cytosol] + 2 HSna1 [boundary] + HSbtn [boundary] => HSh [cytosol] + HSadp [cytosol] + HSpi [cytosol] + 2 HSna1 [cytosol] + HSbtn [cytosol]

197. FATP7tb
   HSna1 [cytosol] + HScrvnc [cytosol] <=> HSna1 [boundary] + HScrvnc [boundary]

198. CRVNCtrb
   HScrvnc [boundary] <=> HScrvnc [cytosol]

199. CHOLATEt2b
   2 HSna1 [boundary] + HScholate [boundary] => 2 HSna1 [cytosol] + HScholate [cytosol]

200. CHOLATEtb
   HShco3 [cytosol] + HScholate [boundary] <=> HScholate [cytosol] + HShco3 [boundary]

201. CHOLATEt3b
   HSh2o [cytosol] + HSatp [cytosol] + HScholate [cytosol] => HSh [cytosol] + HSadp [cytosol] + HSpi [cytosol] + HScholate [boundary]

202. PIt7b
   3 HSna1 [boundary] + HSpi [boundary] <=> HSpi [cytosol] + 3 HSna1 [cytosol]

203. FATP8tb
   HSna1 [cytosol] + HSlgnc [cytosol] <=> HSna1 [boundary] + HSlgnc [boundary]

204. LGNCtb
   HSlgnc [boundary] <=> HSlgnc [cytosol]

205. CYTDt4b
   HSna1 [boundary] + HScytd [boundary] => HSna1 [cytosol] + HScytd [cytosol]

206. CYTDtb
   HScytd [boundary] <=> HScytd [cytosol]

207. FATP9tb
   HSna1 [cytosol] + HSnrvnc [cytosol] <=> HSna1 [boundary] + HSnrvnc [boundary]

208. CYTDt5b
   2 HSna1 [boundary] + HScytd [boundary] => 2 HSna1 [cytosol] + HScytd [cytosol]

209. FRUt4b
   HSna1 [boundary] + HSfru [boundary] <=> HSna1 [cytosol] + HSfru [cytosol]

210. FRUt1rb
   HSfru [boundary] <=> HSfru [cytosol]

211. GLYBt4 2 rb
   2 HSna1 [boundary] + HSglyb [boundary] <=> 2 HSna1 [cytosol] + HSglyb [cytosol]

212. INSTt4b
   HSna1 [boundary] + HSinost [boundary] <=> HSna1 [cytosol] + HSinost [cytosol]

213. INSTt4_2b
   2 HSna1 [boundary] + HSinost [boundary] <=> 2 HSna1 [cytosol] + HSinost [cytosol]

214. L_LACt4rb
   HSna1 [boundary] + HSlac-L [boundary] <=> HSna1 [cytosol] + HSlac-L [cytosol]

215. MANt4b
   HSna1 [boundary] + HSman [boundary] <=> HSna1 [cytosol] + HSman [cytosol]

216. MANt1rb
   HSman [boundary] <=> HSman [cytosol]

217. NAItb
   2 HSna1 [boundary] + HSi [boundary] <=> 2 HSna1 [cytosol] + HSi [cytosol]

218. CLI2texb
   2 HSi [cytosol] + HScl [boundary] => HScl [cytosol] + 2 HSi [boundary]

219. Itb
   HSi [boundary] <=> HSi [cytosol]

220. NAtb
   HSna1 [boundary] <=> HSna1 [cytosol]

221. NAt5b
   HSna1 [cytosol] + HSnh4 [boundary] <=> HSnh4 [cytosol] + HSna1 [boundary]

222. ESTRONESt2b
   2 HSna1 [boundary] + HSestrones [boundary] => 2 HSna1 [cytosol] + HSestrones [cytosol]

223. ESTRONEStb
   HShco3 [cytosol] + HSestrones [boundary] <=> HSestrones [cytosol] + HShco3 [boundary]

224. BILGLCURtb
   HShco3 [cytosol] + HSbilglcur [boundary] <=> HSbilglcur [cytosol] + HShco3 [boundary]

225. BILGLCURteb
   HSh2o [cytosol] + HSatp [cytosol] + HSbilglcur [cytosol] => HSh [cytosol] + HSadp [cytosol] + HSpi [cytosol] + HSbilglcur [boundary]

226. PIt8b
   1.5 HSna1 [boundary] + HSpi [boundary] <=> HSpi [cytosol] + 1.5 HSna1 [cytosol]

227. NRPPHRt4 2 rb
   2 HSna1 [boundary] + HSnrpphr [boundary] <=> 2 HSna1 [cytosol] + HSnrpphr [cytosol]

228. NaKtb
   HSh2o [cytosol] + HSatp [cytosol] + 3 HSna1 [cytosol] + 2 HSk [boundary] => HSh [cytosol] + HSadp [cytosol] + HSpi [cytosol] + 2 HSk [cytosol] + 3 HSna1 [boundary]

229. SRTNt6 2 rb
   2 HSk [cytosol] + 2 HSna1 [boundary] + HSsrtn [boundary] <=> 2 HSna1 [cytosol] + HSsrtn [cytosol] + 2 HSk [boundary]

230. HKtb
   HSh2o [cytosol] + HSatp [cytosol] + HSk [boundary] => HSadp [cytosol] + HSpi [cytosol] + HSk [cytosol] + HSh [boundary]

231. DADAeb
   HSh + HSh2o + HSdad-2 => HSnh4 + HSdin  (boundary)

232. DINtb
   HSdin [boundary] <=> HSdin [cytosol]

233. LEUGLYtb
   HSh [boundary] + HSleugly [boundary] => HSh [cytosol] + HSleugly [cytosol]

234. LEULEUtb
   HSh [boundary] + HSleuleu [boundary] => HSh [cytosol] + HSleuleu [cytosol]

235. METyLATthcb
   HSarg-L [cytosol] + HSh [boundary] + HSmet-L [boundary] => HSh [cytosol] + HSmet-L [cytosol] + HSarg-L [boundary]

236. METtecb
   HSmet-L [boundary] <=> HSmet-L [cytosol]

237. PROGLYtb
   HSh [boundary] + HSprogly [boundary] => HSh [cytosol] + HSprogly [cytosol]

238. RIBt2b
   HSh [boundary] + HSrib-D [boundary] => HSh [cytosol] + HSrib-D [cytosol]

239. RIBtb
   HSrib-D [boundary] <=> HSrib-D [cytosol]

240. SPODMeb
   2 HSh + 2 HSo2s => HSh2o2 + HSo2  (boundary)

241. GTHPeb
   HSh2o2 + 2 HSgthrd => 2 HSh2o + HSgthox  (boundary)

242. ACHEeb
   HSach + HSh2o => HSh + HSac + HSchol  (boundary)

243. ATPH1eb
   2 HSh2o + HSatp => 2 HSh + 2 HSpi + HSamp  (boundary)

244. NTD7eb
   HSh2o + HSamp => HSadn + HSpi  (boundary)

245. PIt9b
   2 HSna1 [boundary] + HSpi [boundary] <=> HSpi [cytosol] + 2 HSna1 [cytosol]

246. PROt4 2 rb
   2 HSna1 [boundary] + HSpro-L [boundary] <=> 2 HSna1 [cytosol] + HSpro-L [cytosol]

247. SELt4_3b
   3 HSna1 [boundary] + HSsel [boundary] <=> 3 HSna1 [cytosol] + HSsel [cytosol]

248. SO4t4_2b
   2 HSna1 [boundary] + HSso4 [boundary] <=> 2 HSna1 [cytosol] + HSso4 [cytosol]

249. SO4t4_3b
   3 HSna1 [boundary] + HSso4 [boundary] <=> 3 HSna1 [cytosol] + HSso4 [cytosol]

250. SUCCt4_2b
   2 HSna1 [boundary] + HSsucc [boundary] <=> 2 HSna1 [cytosol] + HSsucc [cytosol]

251. SUCCt4_3b
   3 HSna1 [boundary] + HSsucc [boundary] <=> 3 HSna1 [cytosol] + HSsucc [cytosol]

252. TAURt4 2 rb
   2 HSna1 [boundary] + HStaur [boundary] <=> 2 HSna1 [cytosol] + HStaur [cytosol]

253. TSULt4_3b
   3 HSna1 [boundary] + HStsul [boundary] <=> 3 HSna1 [cytosol] + HStsul [cytosol]

254. ATPH2eb
   HSh2o + HSadp => HSh + HSpi + HSamp  (boundary)

255. LPS2eb
   HSh2o + HSdag_hs => HSh + HSRtotal + HSmag_hs  (boundary)

256. RTOTALtb
   HSRtotal [boundary] <=> HSRtotal [cytosol]

257. LPS3eb
   HSh2o + HSmag_hs => HSh + HSRtotal2 + HSglyc  (boundary)

258. RTOTAL2tb
   HSRtotal2 [boundary] <=> HSRtotal2 [cytosol]

259. GLYCtb
   HSglyc [cytosol] <=> HSglyc [boundary]

260. MAGtb
   HSmag_hs [boundary] <=> HSmag_hs [cytosol]

261. LPS4eb
   HSh2o + HSpglyc_hs => HSh + HSRtotal2 + HS1glyc_hs  (boundary)

262. LPSeb
   HSh2o + HStag_hs => HSh + HSdag_hs + HSRtotal3  (boundary)

263. RTOTAL3tb
   HSRtotal3 [boundary] <=> HSRtotal3 [cytosol]

264. DAGtb
   HSdag_hs [boundary] <=> HSdag_hs [cytosol]

265. NADNeb
   HSh2o + HSnad => HSh + HSadprib + HSncam  (boundary)

266. ADPRIBtb
   HSadprib [boundary] => HSadprib [cytosol]

267. NCAMUPb
   HSncam [boundary] => HSncam [cytosol]

268. NCAMDeb
   HSncam [cytosol] => HSncam [boundary]

269. NADPNeb
   HSh2o + HSnadp => HSh + HSncam + HSadprbp  (boundary)

270. NDP10exb
   HSh2o + HSidp => HSh + HSpi + HSimp  (boundary)

271. NDP3exb
   HSh2o + HSgdp => HSh + HSpi + HSgmp  (boundary)

272. NTD9eb
   HSh2o + HSgmp => HSpi + HSgsn  (boundary)

273. GSNt4b
   HSna1 [boundary] + HSgsn [boundary] => HSna1 [cytosol] + HSgsn [cytosol]

274. GSNtb
   HSgsn [boundary] <=> HSgsn [cytosol]

275. GSNt5b
   2 HSna1 [boundary] + HSgsn [boundary] => 2 HSna1 [cytosol] + HSgsn [cytosol]

276. NDP7exb
   HSh2o + HSudp => HSh + HSpi + HSump  (boundary)

277. NTD2eb
   HSh2o + HSump => HSpi + HSuri  (boundary)

278. URIt4b
   HSna1 [boundary] + HSuri [boundary] => HSna1 [cytosol] + HSuri [cytosol]

279. URItb
   HSuri [boundary] <=> HSuri [cytosol]

280. URIt5b
   2 HSna1 [boundary] + HSuri [boundary] => 2 HSna1 [cytosol] + HSuri [cytosol]

281. NDP8exb
   HSh2o + HSutp => HSh + HSpi + HSudp  (boundary)

282. NTP3eb
   HSh2o + HSgtp => HSh + HSpi + HSgdp  (boundary)

283. PAFHeb
   HSh2o + HSpaf_hs => HSh + HSac + HSak2lgchol_hs  (boundary)

284. AK2LGCHOLtb
   HSak2lgchol_hs [boundary] <=> HSak2lgchol_hs [cytosol]

285. PLA2_2eb
   HSh2o + HSpchol_hs => HSh + HSRtotal2 + HSlpchol_hs  (boundary)

286. LPCHOLtb
   HSlpchol_hs [boundary] <=> HSlpchol_hs [cytosol]

287. RETH1eb
   HSh2o + HS9_cis_retfa => HSh + HSRtotal2 + HSretinol_9_cis  (boundary)

288. RETH2eb
   HSh2o + HS11_cis_retfa => HSh + HSRtotal2 + HSretinol_cis_11  (boundary)

289. RETHeb
   HSh2o + HSretfa => HSh + HSRtotal2 + HSretinol  (boundary)

290. RETtb
   HSretinol [boundary] => HSretinol [cytosol]

291. AMPTASECGeb
   HSh2o + HScgly => HSgly + HScys-L  (boundary)

292. CYSPHELAT2tcb
   HSphe-L [cytosol] + HScys-L [boundary] => HScys-L [cytosol] + HSphe-L [boundary]

293. PHEyLATtcb
   HSarg-L [cytosol] + HSna1 [boundary] + HSphe-L [boundary] => HSna1 [cytosol] + HSphe-L [cytosol] + HSarg-L [boundary]

294. ASNPHELAT2tcb
   HSphe-L [cytosol] + HSasn-L [boundary] => HSasn-L [cytosol] + HSphe-L [boundary]

295. PHEILELAT2tcb
   HSile-L [cytosol] + HSphe-L [boundary] <=> HSphe-L [cytosol] + HSile-L [boundary]

296. HISPHELAT2tcb
   HSphe-L [cytosol] + HShis-L [boundary] => HShis-L [cytosol] + HSphe-L [boundary]

297. HISCAT1b
   HShis-L [cytosol] <=> HShis-L [boundary]

298. HISt4b
   HSna1 [boundary] + HShis-L [boundary] => HSna1 [cytosol] + HShis-L [cytosol]

299. HISyLATtcb
   HSarg-L [cytosol] + HSna1 [boundary] + HShis-L [boundary] => HSna1 [cytosol] + HShis-L [cytosol] + HSarg-L [boundary]

300. HISILELAT2tcb
   HSile-L [cytosol] + HShis-L [boundary] => HShis-L [cytosol] + HSile-L [boundary]

301. HIStiDFb
   HShis-L [boundary] => HShis-L [cytosol]

302. LEUPHELAT2tcb
   HSphe-L [cytosol] + HSleu-L [boundary] <=> HSleu-L [cytosol] + HSphe-L [boundary]

303. LEUtecb
   HSleu-L [boundary] <=> HSleu-L [cytosol]

304. METLEUexb
   HSleu-L [cytosol] + HSmet-L [boundary] => HSmet-L [cytosol] + HSleu-L [boundary]

305. LEUt4b
   HSna1 [boundary] + HSleu-L [boundary] => HSna1 [cytosol] + HSleu-L [cytosol]

306. LEUyLATtcb
   HSarg-L [cytosol] + HSna1 [boundary] + HSleu-L [boundary] => HSna1 [cytosol] + HSleu-L [cytosol] + HSarg-L [boundary]

307. PHEtecb
   HSphe-L [boundary] <=> HSphe-L [cytosol]

308. METPHELAT2tcb
   HSphe-L [cytosol] + HSmet-L [boundary] => HSmet-L [cytosol] + HSphe-L [boundary]

309. SERPHELAT2tcb
   HSphe-L [cytosol] + HSser-L [boundary] => HSser-L [cytosol] + HSphe-L [boundary]

310. THRSERNaExb
   HSser-L [cytosol] + HSna1 [boundary] + HSthr-L [boundary] => HSna1 [cytosol] + HSthr-L [cytosol] + HSser-L [boundary]

311. SERLYSNaexb
   HSlys-L [cytosol] + HSna1 [boundary] + HSser-L [boundary] => HSna1 [cytosol] + HSser-L [cytosol] + HSlys-L [boundary]

312. LYSt4b
   HSna1 [boundary] + HSlys-L [boundary] => HSna1 [cytosol] + HSlys-L [cytosol]

313. LYSt5rb
   HSlys-L [boundary] <=> HSlys-L [cytosol]

314. CYSTSERexb
   HSser-L [cytosol] + HSLcystin [boundary] => HSLcystin [cytosol] + HSser-L [boundary]

315. SERTHRNaExb
   HSthr-L [cytosol] + HSna1 [boundary] + HSser-L [boundary] => HSna1 [cytosol] + HSser-L [cytosol] + HSthr-L [boundary]

316. THRt4b
   HSna1 [boundary] + HSthr-L [boundary] => HSna1 [cytosol] + HSthr-L [cytosol]

317. THRILELAT2tcb
   HSile-L [cytosol] + HSthr-L [boundary] => HSthr-L [cytosol] + HSile-L [boundary]

318. THRPHELAT2tcb
   HSphe-L [cytosol] + HSthr-L [boundary] => HSthr-L [cytosol] + HSphe-L [boundary]

319. SERt4b
   HSna1 [boundary] + HSser-L [boundary] => HSna1 [cytosol] + HSser-L [cytosol]

320. SERILELAT2tcb
   HSile-L [cytosol] + HSser-L [boundary] => HSser-L [cytosol] + HSile-L [boundary]

321. TRPPHELAT1tcb
   HSphe-L [cytosol] + HStrp-L [boundary] => HStrp-L [cytosol] + HSphe-L [boundary]

322. TRPtb
   HStrp-L [boundary] <=> HStrp-L [cytosol]

323. TYRPHELAT2tcb
   HSphe-L [cytosol] + HStyr-L [boundary] => HStyr-L [cytosol] + HSphe-L [boundary]

324. TYRtb
   HStyr-L [boundary] <=> HStyr-L [cytosol]

325. VALPHELAT2tcb
   HSphe-L [cytosol] + HSval-L [boundary] => HSval-L [cytosol] + HSphe-L [boundary]

326. VALtecb
   HSval-L [boundary] <=> HSval-L [cytosol]

327. AMY1eb
   8 HSh2o + HSstrch1 => 8 HSglc-D + HSstrch2  (boundary)

328. O16G2eb
   HSh2o + HSstrch2 => HSglc-D + HSmalt  (boundary)

329. MALTeb
   HSh2o + HSmalt => 2 HSglc-D  (boundary)

330. MALTt1rb
   HSmalt [boundary] <=> HSmalt [cytosol]

331. AMY2eb
   8 HSh2o + HSglygn2 => 8 HSglc-D + HSglygn4  (boundary)

332. O16G1eb
   HSh2o + HSglygn4 => HSglc-D + HSglygn5  (boundary)

333. GAMYeb
   HSh2o + HSglygn5 => HSTyr_ggn + HSmalt  (boundary)

334. BTNDeb
   HSh2o + HSbiocyt => HSbtn + HSlys-L  (boundary)

335. CHTNASEeb
   2 HSh2o + HSchtn => 3 HSacgam  (boundary)

336. FUCASE2eb
   HSh2o + HSksi => HSfuc-L + HSksi_deg1  (boundary)

337. FUCASEeb
   HSh2o + HSs2l2fn2m2masn => HSfuc-L + HSs2l2n2m2masn  (boundary)

338. S2L2N2M2MASNtlyb
   HSs2l2n2m2masn [boundary] => HSs2l2n2m2masn [compartment l]

339. GGH_10FTHF5GLUeb
   4 HSh2o + HS10fthf5glu => 4 HSglu-L + HS10fthf  (boundary)

340. GGH_10FTHF6GLUeb
   HSh2o + HS10fthf6glu => HSglu-L + HS10fthf5glu  (boundary)

341. GGH_10FTHF7GLUeb
   HSh2o + HS10fthf7glu => HSglu-L + HS10fthf6glu  (boundary)

342. GGH_5DHFeb
   4 HSh2o + HS5dhf => 4 HSglu-L + HSdhf  (boundary)

343. GGH_5THFeb
   4 HSh2o + HS5thf => 4 HSglu-L + HSthf  (boundary)

344. THFt2b
   HSoh1 [cytosol] + HSthf [boundary] <=> HSthf [cytosol] + HSoh1 [boundary]

345. 5FTHFt2b
   HSoh1 [cytosol] + HS5fthf [boundary] <=> HS5fthf [cytosol] + HSoh1 [boundary]

346. 5MTHFt2b
   HSoh1 [cytosol] + HS5mthf [boundary] <=> HS5mthf [cytosol] + HSoh1 [boundary]

347. 5MTHFtb
   HS5mthf [boundary] <=> HS5mthf [cytosol]

348. MTHFTeb
   HS5mthf [cytosol] => HS5mthf [boundary]

349. FOLt2b
   HSoh1 [cytosol] + HSfol [boundary] <=> HSfol [cytosol] + HSoh1 [boundary]

350. THMMPt4b
   HSoh1 [cytosol] + HSthmmp [boundary] <=> HSthmmp [cytosol] + HSoh1 [boundary]

351. THMTPtb
   HSthmtp [cytosol] + 3 HSoh1 [boundary] => 3 HSoh1 [cytosol] + HSthmtp [boundary]

352. CLOHtex2b
   HSoh1 [cytosol] + 2 HScl [boundary] => 2 HScl [cytosol] + HSoh1 [boundary]

353. GGH_6DHFeb
   HSh2o + HS6dhf => HSglu-L + HS5dhf  (boundary)

354. GGH_6THFeb
   HSh2o + HS6thf => HSglu-L + HS5thf  (boundary)

355. GGH_7DHFeb
   HSh2o + HS7dhf => HSglu-L + HS6dhf  (boundary)

356. GGH_7THFeb
   HSh2o + HS7thf => HSglu-L + HS6thf  (boundary)

357. H2Otb
   HSh2o [boundary] <=> HSh2o [cytosol]

358. 1MNCAMtib
   HSh2o [cytosol] + HSatp [cytosol] + HS1mncam [cytosol] => HSh [cytosol] + HSadp [cytosol] + HSpi [cytosol] + HS1mncam [boundary]

359. LIPOtib
   HSh2o [cytosol] + HSatp [cytosol] + 2 HSna1 [boundary] + HSlipoate [boundary] => HSh [cytosol] + HSadp [cytosol] + HSpi [cytosol] + 2 HSna1 [cytosol] + HSlipoate [cytosol]

360. PNTOt5b
   HSh2o [cytosol] + HSatp [cytosol] + 2 HSna1 [boundary] + HSpnto-R [boundary] => HSh [cytosol] + HSadp [cytosol] + HSpi [cytosol] + 2 HSna1 [cytosol] + HSpnto-R [cytosol]

361. PNTORDeb
   HSpnto-R [cytosol] => HSpnto-R [boundary]

362. 4PYRDXb
   HSh2o [cytosol] + HSatp [cytosol] + HS4pyrdx [cytosol] => HSh [cytosol] + HSadp [cytosol] + HSpi [cytosol] + HS4pyrdx [boundary]

363. 5ADTSTSTERONEGLCteb
   HSh2o [cytosol] + HSatp [cytosol] + HS5adtststeroneglc [cytosol] => HSh [cytosol] + HSadp [cytosol] + HSpi [cytosol] + HS5adtststeroneglc [boundary]

364. 5HTRPVESSECb
   2 HSh2o [cytosol] + 2 HSatp [cytosol] + 3 HS5htrp [cytosol] => 2 HSh [cytosol] + 2 HSadp [cytosol] + 2 HSpi [cytosol] + 3 HS5htrp [boundary]

365. ACHVESSECb
   2 HSh2o [cytosol] + 2 HSatp [cytosol] + 3 HSach [cytosol] => 2 HSh [cytosol] + 2 HSadp [cytosol] + 2 HSpi [cytosol] + 3 HSach [boundary]

366. UREAt5b
   HSh2o [boundary] + HSurea [boundary] <=> HSh2o [cytosol] + HSurea [cytosol]

367. ADRNLPVESSECb
   2 HSh2o [cytosol] + 2 HSatp [cytosol] + 3 HSadrnl [cytosol] => 2 HSh [cytosol] + 2 HSadp [cytosol] + 2 HSpi [cytosol] + 3 HSadrnl [boundary]

368. AHANDROSTANGLCteb
   HSh2o [cytosol] + HSatp [cytosol] + HSahandrostanglc [cytosol] => HSh [cytosol] + HSadp [cytosol] + HSpi [cytosol] + HSahandrostanglc [boundary]

369. ANDRSTRNGLCteb
   HSh2o [cytosol] + HSatp [cytosol] + HSandrstrnglc [cytosol] => HSh [cytosol] + HSadp [cytosol] + HSpi [cytosol] + HSandrstrnglc [boundary]

370. VITEtlb
   HSh2o [cytosol] + HSatp [cytosol] + HSavite1 [cytosol] => HSh [cytosol] + HSadp [cytosol] + HSpi [cytosol] + HSavite1 [boundary]